KBase model GCF_000023265.1: Thiamine metabolism
Organism: Acidimicrobium ferrooxidans DSM 10331
6 reactions and 5 genes.
The model file names no subsystems; reactions are grouped by the subsystem or pathway that their identifiers have in BiGG, VMH, KEGG or MetaCyc, so a group may be only a fragment of its pathway.

reaction | equation | compartment | EC | gene rule | PMID
rxn02484_c0: ATP:4-amino-5-hydroxymethyl-2-methylpyrimidine 5-phosphotransferase | ATP + Toxopyrimidine <=> ADP + H+ + 4-Amino-5-phosphomethyl-2-methylpyrimidine | cytosol | 2.7.1.49 | AFER_RS05915 | -
rxn03108_c0: ATP:4-amino-2-methyl-5-phosphomethylpyrimidine phosphotransferase | ATP + H+ + 4-Amino-5-phosphomethyl-2-methylpyrimidine <=> ADP + 4-Amino-2-methyl-5-diphosphomethylpyrimidine | cytosol | 2.7.4.7 | AFER_RS05915 | -
rxn02305_c0: 2-methyl-4-amino-5-hydroxymethylpyrimidine-diphosphate:4-methyl-5-(2-phosphoethyl)-thiazole 2-methyl-4-aminopyridine-5-methenyltransferase | 4-Methyl-5--2-phosphoethyl-thiazole + 4-Amino-2-methyl-5-diphosphomethylpyrimidine <=> PPi + Thiamine phosphate | cytosol | 2.5.1.3 | AFER_RS03660 | -
rxn00438_c0: ATP:thiamin-phosphate phosphotransferase | ATP + H+ + Thiamine phosphate <=> ADP + TPP | cytosol | 2.7.4.16 | AFER_RS03565 | -
rxn07295_c0: glycine oxidase | Glycine => 3 H+ + Iminoglycine | cytosol | 1.4.3.19 | AFER_RS05900 | -
rxn03909_c0: 1-Deoxy-D-xylulose-5-phosphate pyruvate-lyase (carboxylating) | Pyruvate + H+ + Glyceraldehyde3-phosphate => CO2 + 1-deoxy-D-xylulose5-phosphate | cytosol | 2.2.1.7 | AFER_RS02455 | -